MetaCyc:L-isoleucine biosynthesis I (from threonine) in an organism or community that the file does not name
Subsystem of Model Exported from COBRA Toolbox (emilpaulitz/PCM), a genome-scale metabolic model of an organism or community that the file does not name. It holds 4 reactions and 3 genes.

reaction | equation | compartment | EC | gene rule | PMID
(R)-2,3-Dihydroxy-3-methylpentanoate hydro-lyase | (R)-2,3-Dihydroxy-3-methylpentanoate → H2O, water + (S)-3-Methyl-2-oxopentanoic acid | chloroplast | 4.2.1.9 | ATCol_0_3G32220 | -
L-Isoleucine:2-oxoglutarate aminotransferase (reversible) | Glutamate + (S)-3-Methyl-2-oxopentanoic acid → alpha-Ketoglutarate, 2-Oxoglutarate + H+, proton + L-Isoleucine | chloroplast | 2.6.1.42 | ATCol_0_3G43990 | -
L-Isoleucine:2-oxoglutarate aminotransferase | alpha-Ketoglutarate, 2-Oxoglutarate + H+, proton + L-Isoleucine → Glutamate + (S)-3-Methyl-2-oxopentanoic acid | chloroplast | 2.6.1.42 | ATCol_0_3G43990 | -
pyruvate:2-oxobutanoate acetaldehydetransferase (decarboxylating) | Pyruvate + 2 H+, proton + 2-Oxobutanoate → (S)-2-Aceto-2-hydroxybutanoate + CO2, carbon dioxide | chloroplast | 2.2.1.6 | ATCol_0_3G42980 | -

Genes: ATCol_0_3G43990, ATCol_0_3G32220, ATCol_0_3G42980